One subsystem of KBase model GCF_000195275.1, a genome-scale metabolic model of Treponema succinifaciens DSM 2489: 11 reactions and 8 genes.
The model file names no subsystems; reactions are grouped by the subsystem or pathway that their identifiers have in BiGG, VMH, KEGG or MetaCyc, so a group may be only a fragment of its pathway.

- 2-Oxoglutarate + L-histidinol-phosphate <=> L-Glutamate + imidazole acetol-phosphate in the cytosol. 5-Amino-2-oxopentanoate:2-oxoglutarate aminotransferase (EC 2.6.1.9), encoded by hisC.
- ATP + PRPP => PPi + H+ + Phosphoribosyl-ATP in the cytosol. 1-(5-phospho-D-ribosyl)-ATP:diphosphate phospho-alpha-D-ribosyl-transferase (EC 2.4.2.17), encoded by hisG.
- H2O + Phosphoribosyl-ATP => PPi + 2 H+ + Phosphoribosyl-AMP in the cytosol. Phosphoribosyl-ATP pyrophosphohydrolase (EC 3.6.1.31), encoded by hisIE.
- H2O + Phosphoribosyl-AMP <=> phosphoribosylformiminoaicar-phosphate in the cytosol. 1-(5-phospho-D-ribosyl)-AMP 1,6-hydrolase (EC 3.5.4.19), encoded by hisIE.
- H+ + phosphoribosylformiminoaicar-phosphate <=> phosphoribulosylformimino-AICAR-phosphate in the cytosol. N-(5'-Phospho-D-ribosylformimino)-5-amino-1- (5''-phospho-D-ribosyl)-4-imidazolecarboxamide ketol-isomerase (EC 5.3.1.16), encoded by hisIE.
- L-Glutamine + phosphoribulosylformimino-AICAR-phosphate => L-Glutamate + 2 H+ + D-erythro-imidazol-glycerol-phosphate + AICAR in the cytosol. Imidazole-glycerol-3-phosphate synthase (EC 2.4.2.-, 4.1.3.-, 4.3.2.10), encoded by hisF and hisH.
- D-erythro-imidazol-glycerol-phosphate => H2O + imidazole acetol-phosphate in the cytosol. D-erythro-1-(Imidazol-4-yl)glycerol 3-phosphate hydro-lyase (EC 4.2.1.19), encoded by TRESU_RS12925.
- H2O + NAD + Imidazole acetaldehyde => NADH + 2 H+ + 4-Imidazoleacetate in the cytosol. Imidazole acetaldehyde:NAD+ oxidoreductase (EC 1.2.1.3), encoded by TRESU_RS00790.
- H2O + L-histidinol-phosphate => Phosphate + L-Histidinol in the cytosol. L-Histidinol-phosphate phosphohydrolase (EC 3.1.3.15), no gene assigned.
- NAD + L-Histidinol <=> NADH + H+ + L-Histidinal in the cytosol. L-Histidinol:NAD+ oxidoreductase (EC 1.1.1.23), encoded by hisD.
- H2O + NAD + L-Histidinal => NADH + 2 H+ + L-Histidine in the cytosol. L-Histidinal:NAD+ oxidoreductase (EC 1.1.1.23), encoded by hisD.

Genes: hisC, hisG, hisD, hisIE, hisF, hisH, TRESU_RS00790, TRESU_RS12925

Subsystem: Histidine metabolism